AGORA2 Staphylococcus aureus subsp aureus 21331: Drug metabolism
Organism: Staphylococcus aureus subsp aureus 21331
4 reactions and 3 genes.

- 5-Aminosalicylic Acid (Mesalamine) [extracellular space] + Acetyl-CoA [cytosol] => N-Acetyl-5-Aminosalicylic Acid [extracellular space] + Coenzyme A [cytosol]. 5-aminosalicylic acid acetylation, encoded by 904766.3.208_49.peg.
- O2 [extracellular space] + R788 (Fostamatinib) [extracellular space] => Carbon dioxide [extracellular space] + proton [cytosol] + hydrogenphosphate [cytosol] + R406 [extracellular space]. Glycerone Phosphate Phosphohydrolase (Fostamatinib), encoded by 904766.3.2451.peg.
- Gemcitabine + Water + proton => 2,2-Difluorodeoxyuridine + Ammonium in the cytosol. Cytidine Deaminase (Gemcitabine), encoded by 904766.3.559.peg.
- Acetyl-CoA [cytosol] + Isoniazid [extracellular space] <=> N-Acetylisoniazid [extracellular space] + Coenzyme A [cytosol]. 5-aminosalicylic acid acetylation, encoded by 904766.3.208_49.peg.